faecalibacterium_taiwanense (brovolia/bacmodel): FUCDEGRA-NP
Organism: Faecalibacterium taiwanense
4 reactions and 2 genes.

1. 1,2-Ethanediol:NAD+ oxidoreductase (rxn01305_c0), EC 1.1.1.77
   NAD + 1,2-Ethanediol ⇌ H+ + NADH + Glycolaldehyde  (cytosol)
   Genes: scaffold1_size448814_174 or scaffold4_size319973_185
   KEGG R01781; MetaNetX MNXR107167

2. Propane-1,2-diol:NAD+ oxidoreductase (rxn01615_c0), EC 1.1.1.77
   NAD + 1,2-Propanediol ⇌ H+ + NADH + L-Lactaldehyde  (cytosol)
   Genes: scaffold1_size448814_174 or scaffold4_size319973_185
   KEGG R02257; MetaNetX MNXR107413

3. (S)-Propane-1,2-diol:NAD+ oxidoreductase (rxn15317_c0), EC 1.1.1.77
   NAD + (2S)-propane-1,2-diol ⇌ H+ + NADH + L-Lactaldehyde  (cytosol)
   Genes: scaffold1_size448814_174 or scaffold4_size319973_185

4. (R)-Propane-1,2-diol:NAD+ oxidoreductase (rxn02209_c0), EC 1.1.1.77
   NAD + (R)-1,2-Propanediol ⇌ H+ + NADH + D-Lactaldehyde  (cytosol)
   Genes: scaffold1_size448814_174 or scaffold4_size319973_185
   KEGG R03080; MetaNetX MNXR95713